One subsystem of AGORA 1.03 Lactobacillus amylolyticus DSM 11664, a genome-scale metabolic model of Lactobacillus amylolyticus DSM 11664: 4 reactions and 1 gene.

reaction | equation | compartment | EC | gene rule | PMID
Glycochenodeoxycholate hydrolysis by bile salt hydrolase (EC 3.5.1.24) | glycochenodeoxycholate + Water → chenodeoxycholate + Glycine + proton | extracellular space | - | 585524.3.peg.1149 | -
Glycocholate hydrolysis by bile salt hydrolase (EC 3.5.1.24) | glycocholate + Water → Cholate + Glycine + proton | extracellular space | - | 585524.3.peg.1149 | -
Taurochenodeoxycholate hydrolysis by bile salt hydrolase (EC 3.5.1.24, EC 3.5.1.74) | Water + taurochenodeoxycholate → chenodeoxycholate + proton + Taurine | extracellular space | - | 585524.3.peg.1149 | -
Taurocholate hydrolysis by bile salt hydrolase (EC 3.5.1.24) | Water + taurocholate → Cholate + proton + Taurine | extracellular space | - | 585524.3.peg.1149 | -

Subsystem: Bile acid metabolism